glycolysis IV (plant cytosol) in an organism or community that the file does not name
Subsystem of R_intestinalis_L182 (cumbof/muODE), a genome-scale metabolic model of an organism or community that the file does not name. It holds 37 reactions and 11 genes.

1. 2-phospho-D-glycerate hydro-lyase (phosphoenolpyruvate-forming), EC 4.2.1.11
   2-Phospho-D-glycerate ⇌ H2O + Phosphoenolpyruvate  (cytosol)
   Genes: LR027880_1_1225 or LR027880_1_3429

2. ATP:pyruvate 2-O-phosphotransferase, EC 2.7.1.40
   H+ + ADP + Phosphoenolpyruvate → Pyruvate + ATP  (cytosol)
   Genes: LR027880_1_812

3. GTP:pyruvate 2-O-phosphotransferase, EC 2.7.1.40
   H+ + Phosphoenolpyruvate + GDP → Pyruvate + GTP  (cytosol)
   Genes: LR027880_1_812

4. CTP:pyruvate 2-O-phosphotransferase, EC 2.7.1.40
   H+ + Phosphoenolpyruvate + CDP → Pyruvate + CTP  (cytosol)
   Genes: LR027880_1_812

5. CTP:D-fructose-6-phosphate 1-phosphotransferase, EC 2.7.1.11
   CTP + D-fructose-6-phosphate → H+ + CDP + D-fructose-1,6-bisphosphate  (cytosol)
   Genes: LR027880_1_1093 or LR027880_1_149

6. D-fructose-1,6-bisphosphate D-glyceraldehyde-3-phosphate-lyase (glycerone-phosphate-forming), EC 4.1.2.13
   D-fructose-1,6-bisphosphate ⇌ Glycerone-phosphate + Glyceraldehyde3-phosphate  (cytosol)
   Genes: LR027880_1_568

7. D-glyceraldehyde-3-phosphate aldose-ketose-isomerase, EC 5.3.1.1
   Glyceraldehyde3-phosphate ⇌ Glycerone-phosphate  (cytosol)
   Genes: LR027880_1_1256

8. Sedoheptulose 1,7-bisphosphate D-glyceraldehyde-3-phosphate-lyase, EC 4.1.2.13
   Sedoheptulose 1,7-bisphosphate ⇌ Glycerone-phosphate + D-Erythrose4-phosphate  (cytosol)
   Genes: LR027880_1_568

9. D-Fructose 1-phosphate D-glyceraldehyde-3-phosphate-lyase, EC 4.1.2.13
   D-fructose-1-phosphate ⇌ Glycerone-phosphate + D-Glyceraldehyde  (cytosol)
   Genes: LR027880_1_568

10. beta-D-fructose-1,6-bisphosphate D-glyceraldehyde-3-phosphate-lyase (glycerone-phosphate-forming), EC 4.1.2.13
   1,6-di-O-phosphonato-beta-D-fructofuranose ⇌ Glycerone-phosphate + Glyceraldehyde3-phosphate  (cytosol)
   Genes: LR027880_1_568

11. D-glyceraldehyde 3-phosphate:NADP+ oxidoreductase, EC 1.2.1.9
   H2O + NADP + Glyceraldehyde3-phosphate → 2 H+ + NADPH + 3-Phosphoglycerate  (cytosol)

12. ATP:3-phospho-D-glycerate 1-phosphotransferase, EC 2.7.2.3
   ATP + 3-Phosphoglycerate ⇌ ADP + 1,3-Bisphospho-D-glycerate  (cytosol)
   Genes: LR027880_1_1255

13. D-Glyceraldehyde-3-phosphate:NAD+ oxidoreductase(phosphorylating), EC 1.2.1.12
   Phosphate + NAD + Glyceraldehyde3-phosphate ⇌ H+ + NADH + 1,3-Bisphospho-D-glycerate  (cytosol)
   Genes: LR027880_1_1254

14. 2-Phospho-D-glycerate 2,3-phosphomutase, EC 5.4.2.12
   2-Phospho-D-glycerate ⇌ 3-Phosphoglycerate  (cytosol)
   Genes: LR027880_1_1258

15. CTP:Sedoheptulose 7-phosphate 1-phosphotransferase, EC 2.7.1.11
   CTP + Sedoheptulose7-phosphate → H+ + CDP + Sedoheptulose 1,7-bisphosphate  (cytosol)
   Genes: LR027880_1_1093 or LR027880_1_149

16. CTP:D-Tagatose 6-phosphate 1-phosphotransferase, EC 2.7.1.11
   CTP + D-Tagatose 6-phosphate → H+ + CDP + D-Tagatose 1,6-biphosphate  (cytosol)
   Genes: LR027880_1_1093 or LR027880_1_149

17. CTP:D-fructose-6-phosphate 1-phosphotransferase, EC 2.7.1.11
   CTP + 6-O-phosphonato-beta-D-fructofuranose → H+ + CDP + 1,6-di-O-phosphonato-beta-D-fructofuranose  (cytosol)
   Genes: LR027880_1_1093 or LR027880_1_149

18. UTP:pyruvate 2-O-phosphotransferase, EC 2.7.1.40
   H+ + UDP + Phosphoenolpyruvate → Pyruvate + UTP  (cytosol)
   Genes: LR027880_1_812

19. UTP:D-fructose-6-phosphate 1-phosphotransferase, EC 2.7.1.11
   UTP + D-fructose-6-phosphate → H+ + UDP + D-fructose-1,6-bisphosphate  (cytosol)
   Genes: LR027880_1_1093 or LR027880_1_149

20. UTP:Sedoheptulose 7-phosphate 1-phosphotransferase, EC 2.7.1.11
   UTP + Sedoheptulose7-phosphate → H+ + UDP + Sedoheptulose 1,7-bisphosphate  (cytosol)
   Genes: LR027880_1_1093 or LR027880_1_149

21. UTP:D-Tagatose 6-phosphate 1-phosphotransferase, EC 2.7.1.11
   UTP + D-Tagatose 6-phosphate → H+ + UDP + D-Tagatose 1,6-biphosphate  (cytosol)
   Genes: LR027880_1_1093 or LR027880_1_149

22. UTP:D-fructose-6-phosphate 1-phosphotransferase, EC 2.7.1.11
   UTP + 6-O-phosphonato-beta-D-fructofuranose → H+ + UDP + 1,6-di-O-phosphonato-beta-D-fructofuranose  (cytosol)
   Genes: LR027880_1_1093 or LR027880_1_149

23. ITP:pyruvate 2-O-phosphotransferase, EC 2.7.1.40
   H+ + Phosphoenolpyruvate + IDP → Pyruvate + ITP  (cytosol)
   Genes: LR027880_1_812

24. ITP:D-fructose-6-phosphate 1-phosphotransferase, EC 2.7.1.11
   ITP + D-fructose-6-phosphate → H+ + IDP + D-fructose-1,6-bisphosphate  (cytosol)
   Genes: LR027880_1_1093 or LR027880_1_149

25. ITP:Sedoheptulose 7-phosphate 1-phosphotransferase, EC 2.7.1.11
   ITP + Sedoheptulose7-phosphate → H+ + IDP + Sedoheptulose 1,7-bisphosphate  (cytosol)
   Genes: LR027880_1_1093 or LR027880_1_149

26. ITP:D-Tagatose 6-phosphate 1-phosphotransferase, EC 2.7.1.11
   ITP + D-Tagatose 6-phosphate → H+ + IDP + D-Tagatose 1,6-biphosphate  (cytosol)
   Genes: LR027880_1_1093 or LR027880_1_149

27. ITP:D-fructose-6-phosphate 1-phosphotransferase, EC 2.7.1.11
   ITP + 6-O-phosphonato-beta-D-fructofuranose → H+ + IDP + 1,6-di-O-phosphonato-beta-D-fructofuranose  (cytosol)
   Genes: LR027880_1_1093 or LR027880_1_149

28. dATP:pyruvate 2-O-phosphotransferase, EC 2.7.1.40
   H+ + Phosphoenolpyruvate + dADP → Pyruvate + dATP  (cytosol)
   Genes: LR027880_1_812

29. dGTP:pyruvate 2-O-phosphotransferase, EC 2.7.1.40
   H+ + Phosphoenolpyruvate + dGDP → Pyruvate + dGTP  (cytosol)
   Genes: LR027880_1_812

30. NTP:pyruvate O2-phosphotransferase, EC 2.7.1.40
   H+ + Phosphoenolpyruvate + NDP → Pyruvate + NTP  (cytosol)
   Genes: LR027880_1_812

31. ATP:D-fructose-6-phosphate 1-phosphotransferase, EC 2.7.1.11
   ATP + D-fructose-6-phosphate → H+ + ADP + D-fructose-1,6-bisphosphate  (cytosol)
   Genes: LR027880_1_1093 or LR027880_1_149

32. diphosphate:D-fructose-6-phosphate 1-phosphotransferase, EC 2.7.1.90
   PPi + D-fructose-6-phosphate → Phosphate + H+ + D-fructose-1,6-bisphosphate  (cytosol)
   Genes: LR027880_1_1093 or LR027880_1_149 or LR027880_1_892

33. ATP:Sedoheptulose 7-phosphate 1-phosphotransferase, EC 2.7.1.11
   ATP + Sedoheptulose7-phosphate → H+ + ADP + Sedoheptulose 1,7-bisphosphate  (cytosol)
   Genes: LR027880_1_1093 or LR027880_1_149

34. ATP:D-tagatose-6-phosphate 1-phosphotransferase, EC 2.7.1.11
   ATP + D-Tagatose 6-phosphate → H+ + ADP + D-Tagatose 1,6-biphosphate  (cytosol)
   Genes: LR027880_1_1093 or LR027880_1_149

35. 3-Phospho-D-erythronate hydro-lyase, EC 4.2.1.11
   3-Phospho-D-erythronate ⇌ H2O + Phosphoenol-4-deoxy-3-tetrulosonate  (cytosol)
   Genes: LR027880_1_1225 or LR027880_1_3429

36. diphosphate:beta-D-fructose-6-phosphate 1-phosphotransferase, EC 2.7.1.90
   PPi + 6-O-phosphonato-beta-D-fructofuranose → Phosphate + H+ + 1,6-di-O-phosphonato-beta-D-fructofuranose  (cytosol)
   Genes: LR027880_1_1093 or LR027880_1_149 or LR027880_1_892

37. ATP:D-fructose-6-phosphate 1-phosphotransferase, EC 2.7.1.11
   ATP + 6-O-phosphonato-beta-D-fructofuranose → H+ + ADP + 1,6-di-O-phosphonato-beta-D-fructofuranose  (cytosol)
   Genes: LR027880_1_1093 or LR027880_1_149